Nucleotide salvage pathway in Carnobacterium maltaricum DSM 20342
Subsystem of AGORA2 Carnobacterium maltaricum DSM 20342, a genome-scale metabolic model of Carnobacterium maltaricum DSM 20342, version 2.01. It holds 4 reactions and 5 genes.
Reactions are grouped by the subsystem they have in other AGORA2 strains.

1. Adenine Phosphoribosyltransferase (ADPT), EC 2.4.2.7, 2.4.2.8
   Adenine + 5-Phospho-alpha-D-ribose 1-diphosphate => AMP + Diphosphate  (cytoplasm)
   Genes: BR77_RS01865

2. Guanine Phosphoribosyltransferase (GUAPRT), EC 2.4.2.22, 2.4.2.7, 2.4.2.8
   Guanine + 5-Phospho-alpha-D-ribose 1-diphosphate => GMP + Diphosphate  (cytoplasm)
   Genes: BR77_RS10615 or BR77_RS08830

3. Hypoxanthine Phosphoribosyltransferase (Hypoxanthine) (HXPRT), EC 2.4.2.8
   Hypoxanthine + 5-Phospho-alpha-D-ribose 1-diphosphate => IMP + Diphosphate  (cytoplasm)
   Genes: BR77_RS10615 or BR77_RS08830

4. uracil phosphoribosyltransferase (UPPRT), EC 2.4.2.9
   5-Phospho-alpha-D-ribose 1-diphosphate + uracil => Diphosphate + UMP  (cytoplasm)
   Genes: BR77_RS02670 and (BR77_RS02670 or BR77_RS07375)

Genes: BR77_RS01865, BR77_RS10615, BR77_RS08830, BR77_RS02670, BR77_RS07375